2702.172 (emmamglass/Gardnerella_Pangenome): Exchange and demand reactions
Organism: Gardnerella vaginalis
44 reactions.

Boundary reactions, extracellular, both ways: Tetrathionate; Squalene 2,3-oxide; L-Histidine; TPP; Mn2+; Co3+; K+; Ca2+; FADH2; 3MOP; 4MOP; Na+; Dethiobiotin; Manganese(IV) oxide; Fe2+; Mg; Phosphate; H+; Ubiquinone-8; methymenaquinol 7; L-Alanine; L-Arginine; L-Asparagine; L-Aspartate; L-Cysteine; L-Glutamine; L-Glutamate; Glycine; L-Isoleucine; L-Leucine; L-Lysine; L-Methionine; L-Phenylalanine; L-Proline; L-Serine; L-Threonine; L-Tryptophan; L-Tyrosine; L-Valine; D-Glucose; Co2+; Cl-; Histidine.
Boundary reactions, cytosol, leaves the system: Biomass.